Model Exported from COBRA Toolbox (hongzhonglu/yeast_GEM_multi_omics_analysis): Terpenoid backbone biosynthesis
Organism: Saccharomyces cerevisiae S288C
29 reactions and 11 genes.

reaction | equation | compartment | EC | gene rule | PMID
cis-prenyltransferase step 01 | farnesyl diphosphate + isopentenyl diphosphate => diphosphate + geranylgeranyl diphosphate | cytoplasm | - | RER2 or SRT1 | -
cis-prenyltransferase step 02 | geranylgeranyl diphosphate + isopentenyl diphosphate => diphosphate + pentaprenyl diphosphate | cytoplasm | - | RER2 or SRT1 | -
cis-prenyltransferase step 03 | isopentenyl diphosphate + pentaprenyl diphosphate => diphosphate + hexaprenyl diphosphate | cytoplasm | - | RER2 or SRT1 | -
cis-prenyltransferase step 04 | hexaprenyl diphosphate + isopentenyl diphosphate => diphosphate + heptaprenyl diphosphate | cytoplasm | - | RER2 or SRT1 | -
cis-prenyltransferase step 05 | heptaprenyl diphosphate + isopentenyl diphosphate => diphosphate + octaprenyl diphosphate | cytoplasm | - | RER2 or SRT1 | -
cis-prenyltransferase step 06 | isopentenyl diphosphate + octaprenyl diphosphate => diphosphate + nonaprenyl diphosphate | cytoplasm | - | RER2 or SRT1 | -
cis-prenyltransferase step 07 | isopentenyl diphosphate + nonaprenyl diphosphate => decaprenyl diphosphate + diphosphate | cytoplasm | - | RER2 or SRT1 | -
cis-prenyltransferase step 08 | decaprenyl diphosphate + isopentenyl diphosphate => diphosphate + undecaprenyl diphosphate | cytoplasm | - | RER2 or SRT1 | -
cis-prenyltransferase step 09 | isopentenyl diphosphate + undecaprenyl diphosphate => diphosphate + dodecaprenyl diphosphate | cytoplasm | - | RER2 or SRT1 | -
cis-prenyltransferase step 10 | dodecaprenyl diphosphate + isopentenyl diphosphate => diphosphate + tridecaprenyl diphosphate | cytoplasm | - | RER2 or SRT1 | -
cis-prenyltransferase step 11 | isopentenyl diphosphate + tridecaprenyl diphosphate => diphosphate + tetradecaprenyl diphosphate | cytoplasm | - | RER2 or SRT1 | -
cis-prenyltransferase step 12 | isopentenyl diphosphate + tetradecaprenyl diphosphate => diphosphate + pentadecaprenyl diphosphate | cytoplasm | - | RER2 or SRT1 | -
cis-prenyltransferase step 13 | isopentenyl diphosphate + pentadecaprenyl diphosphate => diphosphate + hexadecaprenyl diphosphate | cytoplasm | - | RER2 or SRT1 | -
cis-prenyltransferase step 14 | hexadecaprenyl diphosphate + isopentenyl diphosphate <=> diphosphate + heptadecaprenyl diphosphate | cytoplasm | - | RER2 or SRT1 | -
cis-prenyltransferase step 15 | heptadecaprenyl diphosphate + isopentenyl diphosphate <=> diphosphate + octadecaprenyl diphosphate | cytoplasm | - | RER2 or SRT1 | -
cis-prenyltransferase step 16 | isopentenyl diphosphate + octadecaprenyl diphosphate => diphosphate + nonadecaprenyl diphosphate | cytoplasm | - | RER2 or SRT1 | -
cis-prenyltransferase step 17 | isopentenyl diphosphate + nonadecaprenyl diphosphate => diphosphate + icosaprenyl diphosphate | cytoplasm | - | RER2 or SRT1 | -
cis-prenyltransferase step 18 | icosaprenyl diphosphate + isopentenyl diphosphate => diphosphate + henicosaprenyl diphosphate | cytoplasm | - | RER2 or SRT1 | -
cis-prenyltransferase step 19 | henicosaprenyl diphosphate + isopentenyl diphosphate => diphosphate + docosaprenyl diphosphate | cytoplasm | - | RER2 or SRT1 | -
hydroxymethylglutaryl CoA synthase | acetoacetyl-CoA + acetyl-CoA + H2O => 3-hydroxy-3-methylglutaryl-CoA + CoA + H+ | cytoplasm | - | ERG13 | -
hydroxymethylglutaryl CoA reductase | 3-hydroxy-3-methylglutaryl-CoA + 2 H+ + 2 NADPH => (R)-mevalonate + CoA + 2 NADP(+) | cytoplasm | - | HMG2 or HMG1 | -
mevalonate kinase (ctp) | (R)-mevalonate + CTP => (R)-5-phosphomevalonic acid + CDP + H+ | cytoplasm | - | ERG12 | -
phosphomevalonate kinase | (R)-5-phosphomevalonic acid + ATP => (R)-5-diphosphomevalonic acid + ADP | cytoplasm | - | ERG8 | -
mevalonate pyrophoshate decarboxylase | (R)-5-diphosphomevalonic acid + ATP => ADP + CO2 + isopentenyl diphosphate + phosphate | cytoplasm | - | MVD1 | -
dimethylallyltranstransferase | isopentenyl diphosphate + prenyl diphosphate(3-) => diphosphate + geranyl diphosphate | cytoplasm | - | ERG20 | -
geranyltranstransferase | geranyl diphosphate + isopentenyl diphosphate => farnesyl diphosphate + diphosphate | cytoplasm | - | ERG20 | -
isopentenyl-diphosphate D-isomerase | isopentenyl diphosphate <=> prenyl diphosphate(3-) | cytoplasm | - | IDI1 | -
hydroxymethylglutaryl CoA synthase | acetoacetyl-CoA + acetyl-CoA + H2O => 3-hydroxy-3-methylglutaryl-CoA + CoA + H+ | cytoplasm | - | ERG13 | -
S-Adenosyl-L-methionine:protein-C-terminal-S-farnesyl-L-cysteine O-methyltransferase | S-adenosyl-L-methionine + Protein C-terminal S-farnesyl-L-cysteine <=> S-adenosyl-L-homocysteine + Protein C-terminal S-farnesyl-L-cysteine methyl ester | cytoplasm | - | STE14 | -